Model Exported from COBRA Toolbox (arendma/COMMIT): Sphingolipid metabolism
Organism: Chlamydomonas reinhardtii
14 reactions and 17 genes.

- H+ + Palmitoyl-CoA (n-C16:0CoA) + L-Serine => 3-Dehydrosphinganine + CO2 + CoA in the cytosol. serine C-palmitoyltransferase (EC 2.3.1.50), encoded by Cre03.g146507.t1.1 and Cre04.g230144.t1.1.
- 3-Dehydrosphinganine + H+ + NADPH => NADP+ + Sphinganine in the cytosol. 3-dehydrosphinganine reductase (EC 1.1.1.102), encoded by Cre17.g702750.t1.2.
- FAD + Sphinganine <=> FADH2 + Sphingosine in the cytosol. sphinganine oxidoreductase (EC 1.3.99.-), encoded by Cre12.g528550.t1.1 or Cre17.g720950.t1.1.
- ATP + Sphingosine => ADP + H+ + Sphingosine 1-phosphate in the cytosol. sphingosine kinase, encoded by Cre12.g530550.t1.1 or Cre10.g448650.t1.1 or Cre09.g393691.t1.1.
- Sphingosine 1-phosphate => Ethanolamine phosphate + Hexadecenal in the cytosol. sphingosine 1-phosphate aldolase, encoded by Cre03.g155051.t1.1.
- Palmitoyl-CoA (n-C16:0CoA) + Sphingosine => Ceramide + CoA + H+ in the cytosol. Palmitoyl-CoA:sphingosine N-acyltransferase, encoded by Cre17.g726400.t1.1 or Cre09.g401100.t1.2 or Cre12.g514300.t1.2 or Cre12.g504050.t1.1 or Cre12.g514000.t1.2 or Cre09.g400516.t1.1.
- Ceramide + H2O => Hexadecanoate (n-C16:0) + Sphingosine in the cytosol. Ceramide amidohydrolase, encoded by Cre05.g236500.t1.1.
- H+ + NADPH + O2 + Sphinganine => H2O + NADP+ + Phytosphingosine in the cytosol. sphinganine oxygen oxidoreductase (NADPH, 4-hydroxylating) (EC 1.14.13.169), encoded by Cre02.g103500.t1.2.
- ATP + Sphinganine => ADP + H+ + Sphinganine 1-phosphate in the cytosol. sphinganine kinase (EC 2.7.1.91), encoded by Cre12.g530550.t1.1 or Cre10.g448650.t1.1 or Cre09.g393691.t1.1.
- Sphinganine 1-phosphate => Ethanolamine phosphate + Hexadecanal in the cytosol. sphinganine 1-phosphate aldolase, encoded by Cre03.g155051.t1.1.
- Palmitoyl-CoA (n-C16:0CoA) + Sphinganine => CoA + Dihydroceramide + H+ in the cytosol. Palmitoyl-CoA:sphingosine N-acyltransferase, encoded by Cre17.g726400.t1.1 or Cre09.g401100.t1.2 or Cre12.g514300.t1.2 or Cre12.g504050.t1.1 or Cre12.g514000.t1.2 or Cre09.g400516.t1.1.
- Dihydroceramide + H2O => Hexadecanoate (n-C16:0) + Sphinganine in the cytosol. Dihydroceramide amidohydrolase, encoded by Cre05.g236500.t1.1.
- Dihydroceramide + H+ + NADPH + O2 => H2O + NADP+ + Phytoceramide in the cytosol. sphinganine oxygen oxidoreductase (NADPH, 4-hydroxylating), encoded by Cre02.g103500.t1.2.
- H2O + Phytoceramide => Hexadecanoate (n-C16:0) + Phytosphingosine in the cytosol. Phytoceramide amidohydrolase, encoded by Cre05.g236500.t1.1.